Glutathione metabolism in an organism or community that the file does not name
Subsystem of panAcinetobacter_pittii (opencobra/cobratoolbox), a genome-scale metabolic model of an organism or community that the file does not name. It holds 7 reactions and 11 genes.

1. (5-Glutamyl)-peptide:amino-acid 5-glutamyltransferase
   L-3-Cyanoalanine + L-glutamate + H+ <-> gamma-Glutamyl-beta-cyanoalanine + H2O  (cytosol)
   Genes: g.3519.peg.771

2. (5-Glutamyl)-peptide:amino-acid 5-glutamyltransferase
   L-3-Cyanoalanine + L-glutamate + 2 H+ -> gamma-Glutamyl-3-aminopropiononitrile + CO2 + H2O  (cytosol)
   Genes: g.3519.peg.771

3. Alanyl Aminopeptidase (Cys-Gly), EC 3.4.11.1, 3.4.11.2, 3.4.11.23
   L-cysteinylglycine + H2O -> L-cysteine + Glycine  (cytosol)
   Genes: (g.3519.peg.763 or g.3519.peg.332) or g.3519.peg.2824 or (g.3519.peg.706 or g.3519.peg.63) or g.3519.peg.601

4. Gamma-Glutamylcysteine Synthetase, EC 6.3.2.2
   ATP + L-cysteine + L-glutamate -> ADP + gamma-L-Glutamyl-L-cysteine + H+ + phosphate  (cytosol)
   Genes: g.3519.peg.2503

5. Glutathione Synthetase, EC 6.3.2.3
   ATP + gamma-L-Glutamyl-L-cysteine + Glycine -> ADP + Reduced glutathione + H+ + phosphate  (cytosol)
   Genes: g.3519.peg.2665

6. Glutathione Peroxidase
   2 Reduced glutathione + Hydrogen peroxide -> Oxidized glutathione + 2 H2O  (cytosol)
   Genes: (g.3519.peg.2647 or g.3519.peg.3420) or (g.3519.peg.2647 or g.3519.peg.3420)

7. Gamma-glutamyltransferase
   L-cysteinylglycine + L-glutamate -> Reduced glutathione + H2O  (cytosol)
   Genes: g.3519.peg.771

Genes: g.3519.peg.771, g.3519.peg.763, g.3519.peg.332, g.3519.peg.2824, g.3519.peg.706, g.3519.peg.63, g.3519.peg.601, g.3519.peg.2503, g.3519.peg.2647, g.3519.peg.3420, g.3519.peg.2665